UTP and CTP dephosphorylation II in an organism or community that the file does not name
Subsystem of Rectum.out.p_ctg.gfa.seq.fa.len.circular.fa.058 (ParkinsonLab/ChickenGIT_modeling), a genome-scale metabolic model of an organism or community that the file does not name. It holds 3 reactions and 2 genes.

- H2O + ATP => Phosphate + H+ + ADP in the cytosol. ATP phosphohydrolase (protein-secreting) (EC 7.6.2.2, 3.6.3.44), encoded by Rectum_out_p_ctg_gfa_seq_fa_len_circular_609114_610868. KEGG R00086; MetaNetX MNXR96131.
- ATP + NH3 + UTP => Phosphate + 2 H+ + ADP + CTP in the cytosol. UTP:ammonia ligase(ADP-forming) (EC 6.3.4.2), encoded by Rectum_out_p_ctg_gfa_seq_fa_len_circular_458934_460508. KEGG R00571; MetaNetX MNXR96944.
- H2O + ATP + L-Glutamine + UTP => Phosphate + 2 H+ + ADP + L-Glutamate + CTP in the cytosol. UTP:L-glutamine amido-ligase (ADP-forming) (EC 6.3.4.2), encoded by Rectum_out_p_ctg_gfa_seq_fa_len_circular_458934_460508. KEGG R00573; MetaNetX MNXR96945.

Genes: Rectum_out_p_ctg_gfa_seq_fa_len_circular_609114_610868, Rectum_out_p_ctg_gfa_seq_fa_len_circular_458934_460508